tetracenomycin C biosynthesis in an organism or community that the file does not name
Subsystem of B_wexlerae (DriesClose/Validation-PaRMMoSaHN), a genome-scale metabolic model of an organism or community that the file does not name. It holds 3 reactions and 5 genes.

reaction | equation | compartment | EC | gene rule | PMID
malonyl-CoA carboxy-lyase (acetyl-CoA-forming) | H+ + Malonyl-CoA → CO2 + Acetyl-CoA | cytosol | 4.1.1.9 | KMAKEL_15480 or KMAKEL_19550 or KMAKEL_19555 | -
Methylmalonyl-CoA carboxy-lyase | Methylmalonyl-CoA → CO2 + Propionyl-CoA | cytosol | 4.1.1.9 | KMAKEL_15480 or KMAKEL_19550 or KMAKEL_19555 | -
methylmalonyl-CoA carboxy-lyase | H+ + L-methylmalonyl-CoA → CO2 + Propionyl-CoA | cytosol | 4.1.1.9 | (KMAKEL_15480 or KMAKEL_19550 or KMAKEL_19555 or KMAKEL_21545) and KMAKEL_21530 | -